Murein Recycling in Salmonella enterica subsp. enterica serovar Typhimurium str. LT2
Subsystem of Salmonella_FBA (paus-5/FBA_with_cobra), a genome-scale metabolic model of Salmonella enterica subsp. enterica serovar Typhimurium str. LT2. It holds 38 reactions and 28 genes.
The model file names no subsystems; reactions are grouped by the subsystem or pathway that their identifiers have in BiGG, VMH, KEGG or MetaCyc, so a group may be only a fragment of its pathway.

1. murein D D endopeptidase murein3px4p  periplasm (MDDEP2pp)
   H2O + two-disacharide-linked-murein-units-tripeptide-crosslinked-tetrapeptide-A2pm-D-ala--middle-of-chain => two-linked-disacharide-tetrapeptide-and-tripeptide-murein-units-uncrosslinked-middle-of-chain  (periplasm)
   Genes: dacB or mepA or pbpG

2. murein lytic transglycosylase murein4p3p  periplasm (MLTGY2pp)
   two-linked-disacharide-tetrapeptide-and-tripeptide-murein-units-uncrosslinked-middle-of-chain => N-Acetyl-D-glucosamine-anhydrous-N-Acetylmuramyl-tripeptide + N-Acetyl-D-glucosamine-anhydrous-N-Acetylmuramyl-tetrapeptide  (periplasm)
   Genes: slt or mltA or mltB or emtA or mltC

3. N Acetyl D glucosamine anhydrous N Acetylmuramyl tripeptide amidase periplasm (AGM3PApp)
   N-Acetyl-D-glucosamine-anhydrous-N-Acetylmuramyl-tripeptide + H2O => L-alanine-D-glutamate-meso-2-6-diaminoheptanedioate + N-Acetyl-D-glucosamine-anhydrous-N-Acetylmuramic-acid  (periplasm)
   Genes: amiB or amiA or amiC

4. tripeptide LalaDgluMdap transport via ABC system periplasm (3PEPTabcpp)
   L-alanine-D-glutamate-meso-2-6-diaminoheptanedioate [periplasm] + ATP [cytoplasm] + H2O [cytoplasm] => L-alanine-D-glutamate-meso-2-6-diaminoheptanedioate [cytoplasm] + ADP [cytoplasm] + H [cytoplasm] + D-ribose-5-phosphate [cytoplasm]
   Genes: mppA and oppB and oppC and oppD and oppF

5. L alanyl gamma D glutamyl meso diaminopimelate hydrolase (LADGMDH)
   L-alanine-D-glutamate-meso-2-6-diaminoheptanedioate + H2O => meso-2-6-Diaminoheptanedioate + L-alanine-D-glutamate  (cytoplasm)
   Genes: ycjI

6. L alanyl gamma glutamate epimerase (ALAGLUE), EC 5.1.1.20
   L-alanine-D-glutamate <=> L-alanine-L-glutamate  (cytoplasm)
   Genes: ycjG

7. L alanyl gamma L glutamate peptidase (LALGP), EC 3.4.13.18
   L-alanine-L-glutamate + H2O => L-Alanine + glutamate  (cytoplasm)
   Genes: pepD

8. UDP N acetylmuramateL alanyl gamma D glutamyl meso diaminopimelate ligase (UM3PL)
   L-alanine-D-glutamate-meso-2-6-diaminoheptanedioate + ATP + UDP-N-acetylmuramate => ADP + H + D-ribose-5-phosphate + UDP-N-acetylmuramoyl-L-alanyl-D-gamma-glutamyl-meso-2-6-diaminopimelate  (cytoplasm)
   Genes: mpl

9. GlcNAc anhMurNAc transport in via proton symport periplasm (AGMt2pp)
   N-Acetyl-D-glucosamine-anhydrous-N-Acetylmuramic-acid [periplasm] + H [periplasm] => N-Acetyl-D-glucosamine-anhydrous-N-Acetylmuramic-acid [cytoplasm] + H [cytoplasm]
   Genes: ampG

10. N Acetyl D glucosamine anhydrous N Acetylmuramyl beta 1 4 N acetylglucosaminidase (AGMH)
   N-Acetyl-D-glucosamine-anhydrous-N-Acetylmuramic-acid + H2O => N-Acetyl-D-glucosamine + 1-6-anhydrous-N-Acetylmuramate  (cytoplasm)
   Genes: nagZ

11. N acetylglucosamine kinase (ACGAMK), EC 2.7.1.59
   N-Acetyl-D-glucosamine + ATP => N-Acetyl-D-glucosamine-6-phosphate + ADP + H  (cytoplasm)
   Genes: ycfX

12. 1 6 anhydrous N Acetylmuramate kinase (ANHMK)
   1-6-anhydrous-N-Acetylmuramate + ATP + H2O => N-acetylmuramate-6-phosphate + ADP + H  (cytoplasm)
   Genes: ydhH

13. GlcNAc anhMurNAc tripeptide transport in via proton symport periplasm (AGM3Pt2pp)
   N-Acetyl-D-glucosamine-anhydrous-N-Acetylmuramyl-tripeptide [periplasm] + H [periplasm] => N-Acetyl-D-glucosamine-anhydrous-N-Acetylmuramyl-tripeptide [cytoplasm] + H [cytoplasm]
   Genes: ampG

14. N Acetyl D glucosamine anhydrous N Acetylmuramyl tripeptide amidase (AGM3PA)
   N-Acetyl-D-glucosamine-anhydrous-N-Acetylmuramyl-tripeptide + H2O => L-alanine-D-glutamate-meso-2-6-diaminoheptanedioate + N-Acetyl-D-glucosamine-anhydrous-N-Acetylmuramic-acid  (cytoplasm)
   Genes: ampD

15. N Acetyl D glucosamine anhydrous N Acetylmuramyl tripeptide beta 1 4 N acetylglucosaminidase (AGM3PH)
   N-Acetyl-D-glucosamine-anhydrous-N-Acetylmuramyl-tripeptide + H2O => N-Acetyl-D-glucosamine + 1-6-anhydrous-N-Acetylmuramyl-tripeptide  (cytoplasm)
   Genes: nagZ

16. anhydrous N Acetylmuramyl tripeptide amidase (AM3PA)
   1-6-anhydrous-N-Acetylmuramyl-tripeptide + H2O => L-alanine-D-glutamate-meso-2-6-diaminoheptanedioate + 1-6-anhydrous-N-Acetylmuramate  (cytoplasm)
   Genes: ampD

17. N Acetyl D glucosamine anhydrous N Acetylmuramyl tetrapeptide amidase periplasm (AGM4PApp)
   N-Acetyl-D-glucosamine-anhydrous-N-Acetylmuramyl-tetrapeptide + H2O => L-alanine-D-glutamate-meso-2-6-diaminoheptanedioate-D-alanine + N-Acetyl-D-glucosamine-anhydrous-N-Acetylmuramic-acid  (periplasm)
   Genes: amiC or amiB or amiA

18. tetrapeptide L D carboxypeptidase periplasm (4PCPpp)
   L-alanine-D-glutamate-meso-2-6-diaminoheptanedioate-D-alanine + H2O => L-alanine-D-glutamate-meso-2-6-diaminoheptanedioate + D-Alanine  (periplasm)

19. tetrapeptide LalaDgluMdapDala transport via ABC system periplasm (4PEPTabcpp)
   L-alanine-D-glutamate-meso-2-6-diaminoheptanedioate-D-alanine [periplasm] + ATP [cytoplasm] + H2O [cytoplasm] => L-alanine-D-glutamate-meso-2-6-diaminoheptanedioate-D-alanine [cytoplasm] + ADP [cytoplasm] + H [cytoplasm] + D-ribose-5-phosphate [cytoplasm]
   Genes: oppA and oppB and oppC and oppD and oppF

20. tetrapeptide L D carboxypeptidase (4PCP)
   L-alanine-D-glutamate-meso-2-6-diaminoheptanedioate-D-alanine + H2O => L-alanine-D-glutamate-meso-2-6-diaminoheptanedioate + D-Alanine  (cytoplasm)
   Genes: ycgQ

21. UDP N acetylmuramateL alanyl gamma D glutamyl meso diaminopimelate D alanine ligase (UM4PL)
   L-alanine-D-glutamate-meso-2-6-diaminoheptanedioate-D-alanine + ATP + UDP-N-acetylmuramate => ADP + H + D-ribose-5-phosphate + UDP-N-acetylmuramoyl-L-alanyl-D-gamma-glutamyl-meso-2-6-diaminopimelate-D-alanine  (cytoplasm)
   Genes: mpl

22. UDP N acetylmuramoyl L alanyl D gamma glutamyl meso 2 6 diaminopimelate D alanine L D carboxypeptidase (UM4PCP)
   H2O + UDP-N-acetylmuramoyl-L-alanyl-D-gamma-glutamyl-meso-2-6-diaminopimelate-D-alanine => D-Alanine + UDP-N-acetylmuramoyl-L-alanyl-D-gamma-glutamyl-meso-2-6-diaminopimelate  (cytoplasm)
   Genes: ycgQ

23. N Acetyl D glucosamine anhydrous N Acetylmuramyl tetrapeptide L D carboxypeptidase periplasmic (AGM4PCPpp)
   N-Acetyl-D-glucosamine-anhydrous-N-Acetylmuramyl-tetrapeptide + H2O => D-Alanine + N-Acetyl-D-glucosamine-anhydrous-N-Acetylmuramyl-tripeptide  (periplasm)

24. GlcNAc anhMurNAc tetrapeptide transport in via proton symport periplasm (AGM4Pt2pp)
   N-Acetyl-D-glucosamine-anhydrous-N-Acetylmuramyl-tetrapeptide [periplasm] + H [periplasm] => N-Acetyl-D-glucosamine-anhydrous-N-Acetylmuramyl-tetrapeptide [cytoplasm] + H [cytoplasm]
   Genes: ampG

25. N Acetyl D glucosamine anhydrous N Acetylmuramyl tetrapeptide amidase (AGM4PA)
   N-Acetyl-D-glucosamine-anhydrous-N-Acetylmuramyl-tetrapeptide + H2O => L-alanine-D-glutamate-meso-2-6-diaminoheptanedioate-D-alanine + N-Acetyl-D-glucosamine-anhydrous-N-Acetylmuramic-acid  (cytoplasm)
   Genes: ampD

26. N Acetyl D glucosamine anhydrous N Acetylmuramyl tetrapeptide L D carboxypeptidase (AGM4PCP)
   N-Acetyl-D-glucosamine-anhydrous-N-Acetylmuramyl-tetrapeptide + H2O => D-Alanine + N-Acetyl-D-glucosamine-anhydrous-N-Acetylmuramyl-tripeptide  (cytoplasm)
   Genes: ycgQ

27. N Acetyl D glucosamine anhydrous N Acetylmuramyl tetrapeptide beta 1 4 N acetylglucosaminidase (AGM4PH)
   N-Acetyl-D-glucosamine-anhydrous-N-Acetylmuramyl-tetrapeptide + H2O => N-Acetyl-D-glucosamine + 1-6-anhydrous-N-Acetylmuramyl-tetrapeptide  (cytoplasm)
   Genes: nagZ

28. anhydrous N Acetylmuramyl tetrapeptide amidase (AM4PA)
   1-6-anhydrous-N-Acetylmuramyl-tetrapeptide + H2O => L-alanine-D-glutamate-meso-2-6-diaminoheptanedioate-D-alanine + 1-6-anhydrous-N-Acetylmuramate  (cytoplasm)
   Genes: ampD

29. anhydrous N Acetylmuramyl tetrapeptide L D carboxypeptidase (AM4PCP)
   1-6-anhydrous-N-Acetylmuramyl-tetrapeptide + H2O => D-Alanine + 1-6-anhydrous-N-Acetylmuramyl-tripeptide  (cytoplasm)
   Genes: ycgQ

30. murein D D endopeptidase murein5px4p  periplasm (MDDEP3pp)
   H2O + two-disacharide-linked-murein-units-pentapeptide-crosslinked-tetrapeptide-A2pm-D-ala--middle-of-chain => two-linked-disacharide-pentapeptide-and-tetrapeptide-murein-units-uncrosslinked-middle-of-chain  (periplasm)
   Genes: dacB or mepA or pbpG

31. murein D D endopeptidase murein4px4px4p  periplasm (MDDEP4pp)
   H2O + three-disacharide-linked-murein-units-tetrapeptide-crosslinked-tetrapeptide-A2pm-D-ala--tetrapeptide-corsslinked-tetrapeptide-A2pm-D-ala--middle-of-chain => three-disacharide-linked-murein-units-tetrapeptide-crosslinked-tetrapeptide-A2pm-D-ala--one-uncrosslinked-tetrapaptide--middle-of-chain  (periplasm)
   Genes: dacB or mepA or pbpG

32. murein lytic transglycosylase murein4px4p4p  periplasm (MLTGY4pp)
   three-disacharide-linked-murein-units-tetrapeptide-crosslinked-tetrapeptide-A2pm-D-ala--one-uncrosslinked-tetrapaptide--middle-of-chain => N-Acetyl-D-glucosamine-anhydrous-N-Acetylmuramyl-tetrapeptide + two-disacharide-linked-murein-units-tetrapeptide-corsslinked-tetrapeptide-A2pm-D-ala--middle-of-chain  (periplasm)
   Genes: slt or mltA or mltB or emtA or mltC

33. murein D D endopeptidase murein4px4p  periplasm (MDDEP1pp)
   H2O + two-disacharide-linked-murein-units-tetrapeptide-corsslinked-tetrapeptide-A2pm-D-ala--middle-of-chain => two-linked-disacharide-tetrapeptide-murein-units-uncrosslinked-middle-of-chain  (periplasm)
   Genes: dacB or mepA or pbpG

34. murein lytic transglycosylase murein4p4p  periplasm (MLTGY1pp)
   two-linked-disacharide-tetrapeptide-murein-units-uncrosslinked-middle-of-chain => 2 N-Acetyl-D-glucosamine-anhydrous-N-Acetylmuramyl-tetrapeptide  (periplasm)
   Genes: slt or mltA or mltB or emtA or mltC

35. murein L D endopeptidase murein3px3p  periplasm (MLDEP1pp)
   H2O + two-disacharide-linked-murein-units-tripeptide-crosslinked-tripeptide-A2pm-A2pm--middle-of-chain => two-linked-disacharide-tripeptide-murein-units-uncrosslinked-middle-of-chain  (periplasm)

36. murein lytic transglycosylase murein3p3p  periplasm (MLTGY3pp)
   two-linked-disacharide-tripeptide-murein-units-uncrosslinked-middle-of-chain => 2 N-Acetyl-D-glucosamine-anhydrous-N-Acetylmuramyl-tripeptide  (periplasm)
   Genes: slt or mltA or mltB or emtA or mltC

37. murein L D endopeptidase murein5px3p  periplasm (MLDEP2pp)
   H2O + two-disacharide-linked-murein-units-pentapeptide-corsslinked-tripeptide-A2pm-A2pm--middle-of-chain => two-linked-disacharide-pentapeptide-and-tripeptide-murein-units-uncrosslinked-middle-of-chain  (periplasm)

38. D alanine D alanine dipeptidase (ALAALAD), EC 3.4.13.22
   D-Alanyl-D-alanine + H2O => 2 D-Alanine  (periplasm)
   Genes: pdgL